lipid IVA biosynthesis (P. putida) in an organism or community that the file does not name
Subsystem of GCA_000828055.2 (dienerlab/2026_strain_course), a genome-scale metabolic model of an organism or community that the file does not name. It holds 6 reactions and 6 genes.

- UDP-N-acetylglucosamine + HMA -> UDP-3-O-(beta-hydroxymyristoyl)-N-acetylglucosamine + ACP in the cytosol. (R)-3-Hydroxytetradecanoly-[acyl-carrier-protein]:UDP-N-acetyl-glucosamine 3-O-(3-hydroxytetradecanoyl)transferase (EC 2.3.1.129), encoded by CP010523_2_4179.
- H2O + UDP-3-O-(beta-hydroxymyristoyl)-N-acetylglucosamine <-> Acetate + UDP-3-O-(beta-hydroxymyristoyl)-D-glucosamine in the cytosol. UDP-3-O-[(3R)-3-hydroxymyristoyl]-N-acetylglucosamine amidohydrolase (EC 3.5.1.108), encoded by CP010523_2_4274.
- UDP-3-O-(beta-hydroxymyristoyl)-D-glucosamine + HMA -> H+ + UDP-2,3-bis(3-hydroxytetradecanoyl)glucosamine + ACP in the cytosol. (3R)-3-hydroxymyristoyl-[acyl-carrier protein]:UDP-3-O-[(3R)-3-hydroxymyristoyl]-alpha-D-glucosamine N-acetyltransferase (EC 2.3.1.191), encoded by CP010523_2_4181.
- H2O + UDP-2,3-bis(3-hydroxytetradecanoyl)glucosamine -> 2 H+ + UMP + Lipid X in the cytosol. UDP-2,3-bis[(3R)-3-hydroxymyristoyl]-alpha-D-glucosamine 2,3-bis[(3R)-3-hydroxymyristoyl]-beta-D-glucosaminyl 1-phosphate phosphohydrolase (EC 3.6.1.54), encoded by CP010523_2_3902.
- UDP-2,3-bis(3-hydroxytetradecanoyl)glucosamine + Lipid X <-> UDP + Lipid A disaccharide in the cytosol. UDP-2,3-bis(3-hydroxytetradecanoyl)glucosamine:2,3-bis-(3-hydroxytetradecanoyl)-alpha-D-glucosaminyl-1-phosphate 2,3-bis(3-hydroxytetradecanoyl)-glucosaminyltransferase (EC 2.4.1.182), encoded by CP010523_2_4178.
- ATP + Lipid A disaccharide -> H+ + ADP + Lipid IV(A) in the cytosol. ATP:2,3,2',3'-tetrakis(3-hydroxytetradecanoyl)-D-glucosaminyl-beta-D-1,6-glucosaminyl-alpha-phosphate 4-O'-phosphotransferase (EC 2.7.1.130), encoded by CP010523_2_3431.

Genes: CP010523_2_3902, CP010523_2_4274, CP010523_2_4178, CP010523_2_3431, CP010523_2_4181, CP010523_2_4179